Organism: Bos taurus
Category: Metabolite Pathway / Metabolic
Propagated by homology from SMP0040595

Description:
A triglyceride (TG, triacylglycerol, TAG, or triacylglyceride) is an ester derived from glycerol and three fatty acids. Triglycerides are the main constituents of body fat in humans and other animals, as well as vegetable fat. They are also present in the blood to enable the bidirectional transference of adipose fat and blood glucose from the liver, and are a major component of human skin oils (Wikipedia). De novo biosynthesis of triglycerides is also known as the phosphatidic acid pathway, and it is mainly associated with the liver and adipose tissue. All membrane-localized enzymes are coloured dark green in the image. First, dihydroxyacetone phosphate (or glycerone phosphate) from glycolysis is used by the cytosolic enzyme glycerol-3-phosphate dehydrogenase [NAD(+)] to synthesize sn-glycerol 3-phosphate. Second, the mitochondrial outer membrane enzyme glycerol-3-phosphate acyltransferase esterifies an acyl-group to the sn-1 position of sn-glycerol 3-phosphate to form 1-acyl-sn-glycerol 3-phosphate (lysophosphatidic acid or LPA). The next three steps are localized to the endoplasmic reticulum membrane. The enzyme 1-acyl-sn-glycerol-3-phosphate acyltransferase converts LPA into phosphatidic acid (1,2-diacyl-sn-glycerol 3-phosphate) by esterifying an acyl-group to the sn-2 position of the glycerol backbone. Next, magnesium-dependent phosphatidate phosphatase catalyzes the conversion of phosphatidic acid into diacylglycerol. Last, the enzyme diacylglycerol O-acyltransferase synthesizes triacylglycerol from diacylglycerol and a fatty acyl-CoA.

Proteins:
Glycerol-3-phosphate dehydrogenase [NAD(+)], cytoplasmic (GPD1, Q5EA88); Dihydroxyacetone phosphate acyltransferase (GNPAT, A4IF87); Lipin 1 (LPIN1, E1BPE8); Diacylglycerol O-acyltransferase 1 (DGAT1, Q8MK44); 1-acyl-sn-glycerol-3-phosphate acyltransferase alpha (AGPAT1, Q95JH2)

Metabolites:
Coenzyme A; DG(i-20:0/i-20:0/0:0); Dihydroxyacetone phosphate; Glycerol 3-phosphate; Hydrogen Ion; Isoeicosanoyl-CoA; LPA(i-20:0/0:0); NAD; NADH; PA(i-20:0/i-20:0); Pentadecanoyl-CoA; Phosphate; TG(i-20:0/i-20:0/15:0); Water

Reactions and transport:
1. NADH + Dihydroxyacetone phosphate + Hydrogen Ion => NAD + Glycerol 3-phosphate; catalyst: Glycerol-3-phosphate dehydrogenase [NAD(+)], cytoplasmic (GPD1)
2. Isoeicosanoyl-CoA + Glycerol 3-phosphate => Coenzyme A + LPA(i-20:0/0:0); catalyst: Dihydroxyacetone phosphate acyltransferase (GNPAT)
3. Transport: LPA(i-20:0/0:0) [Mitochondrial Outer Membrane] => LPA(i-20:0/0:0) [Endoplasmic Reticulum Membrane]
4. LPA(i-20:0/0:0) + Isoeicosanoyl-CoA => Coenzyme A + PA(i-20:0/i-20:0); catalyst: 1-acyl-sn-glycerol-3-phosphate acyltransferase alpha (AGPAT1)
5. Water + PA(i-20:0/i-20:0) => DG(i-20:0/i-20:0/0:0) + Phosphate; catalyst: Lipin 1 (LPIN1)
6. DG(i-20:0/i-20:0/0:0) + Pentadecanoyl-CoA => Coenzyme A + TG(i-20:0/i-20:0/15:0); catalyst: Diacylglycerol O-acyltransferase 1 (DGAT1)

Linked pathways:
Glycolysis via Dihydroxyacetone phosphate

References:
PMID 8944226, PMID 16305752, PMID 11860120, PMID 19393038, PMID 11827942, PMID 12077321

Pathway: De Novo Triacylglycerol Biosynthesis TG(i-20:0/i-20:0/15:0) (SMP0111252, PW112295)